metaCycRxns (SysBioChalmers/RAVEN): beta-D-mannosyl phosphomycoketide biosynthesis
Organism: an organism or community that the file does not name
4 reactions.

1. RXN-17308
   5 D-methylmalonyl-CoA + 5 Malonyl-CoA + Acyl-CoA + 22 NADPH + 32 H+ => 10 CO2 + 10 CoA + CPD-18696 + 22 NADP + 11 H2O

2. mycoketide CoA thiolase (RXN-17309)
   CPD-18696 + H2O => CoA + Mycoketides

3. mycoketide kinase (RXN-17310)
   ATP + Mycoketides => ADP + Mycoketide-Phosphates + H+

4. mycoketide mannosyltranferase (RXN-17311)
   GDP-mannose + Mycoketide-Phosphates => CPD-18607 + GDP
   Evidence: PMID 15611286